Glycolysis / Gluconeogenesis in Pseudomonas aeruginosa PAO1
Subsystem of reference_database_1000 (csiro/PLUM), a genome-scale metabolic model of Pseudomonas aeruginosa PAO1. It holds 6 reactions and 6 genes.
The model file names no subsystems; reactions are grouped by the subsystem or pathway that their identifiers have in BiGG, VMH, KEGG or MetaCyc, so a group may be only a fragment of its pathway.

- D-Glucose 1-phosphate + ATP + H+ → ADPglucose + Diphosphate in the cytosol. glucose-1-phosphate adenylyltransferase (EC 2.7.7.27), no gene assigned.
- ADPglucose → Glycogen C6H10O5 + ADP + H+ in the cytosol. glycogen synthase (ADPGlc) (EC 2.4.1.21), encoded by PA2165.
- D-Glucose (glc__bD_c) → D-Glucose (glc__D_c) in the cytosol. Aldose 1-epimerase (glucose), no gene assigned.
- Acetaldehyde + H2O + NAD+ → Acetate + 2 H+ + NADH in the mitochondrion. Aldehyde dehydrogenase  acetylaldehyde  NAD   mitochondrial (EC 1.2.1.3, 1.2.1.5), no gene assigned. Rhea http://identifiers.org/rhea/25294, http://identifiers.org/rhea/25295.
- L-Lactate + NAD+ → H+ + NADH + Pyruvate in the cytosol. L-lactate dehydrogenase (EC 1.1.1.27), no gene assigned. Rhea http://identifiers.org/rhea/23444, http://identifiers.org/rhea/23445.
- CoA + NAD+ + Pyruvate → Acetyl-CoA + CO2 + NADH in the cytosol. pyruvate dehydrogenase (EC 1.2.1, 1.2.1.51, 1.2.4.1), encoded by aceE [PA5015] and aceF [PA5016] and lpd3 [PA4829] and PA3417 and PA3416.

Genes: PA2165, aceE, aceF, lpd3, PA3417, PA3416